One subsystem of Published model AraGEM, a genome-scale metabolic model of Arabidopsis thaliana: 4 reactions and 5 genes.
The model file names no subsystems; reactions are grouped by the subsystem or pathway that their identifiers have in BiGG, VMH, KEGG or MetaCyc, so a group may be only a fragment of its pathway.

1. BGAL2 (beta-galactosidase 2); beta-galactosidase
   G13032 + H2O_c -> D-Galactose + G06780  (cytosol)
   Genes: BGAL2 or AT3G54440

2. ATHEX3/HEXO2 (BETA-HEXOSAMINIDASE 2); beta-N-acetylhexosaminidase/ hexosaminidase/ hydrolase, hydrolyzing O-glycosyl compounds
   G06780 + H2O_c -> G08421 + N-Acetyl-D-galactosamine  (cytosol)
   Genes: HEXO2 or HEXO1

3. ATHEX3/HEXO2 (BETA-HEXOSAMINIDASE 2); beta-N-acetylhexosaminidase/ hexosaminidase/ hydrolase, hydrolyzing O-glycosyl compounds
   G13033 + H2O_c -> G08421 + N-Acetyl-D-galactosamine  (cytosol)
   Genes: HEXO2 or HEXO1

4. alpha-N-acetylglucosaminidase family / NAGLU family
   G13038 + H2O_c -> G13039 + N-Acetyl-D-glucosamine  (cytosol)
   Genes: CYL1

Subsystem: Glycosaminoglycan degradation